Lysine biosynthesis in Yarrowia lipolytica
Subsystem of Genome-scale model of Yarrowia lipolytica W29 (yhong075-sketch/iyali26_gem), a genome-scale metabolic model of Yarrowia lipolytica. It holds 9 reactions and 10 genes.

1. 2-aminoadipate transaminase, EC 2.6.1.39, 2.6.1.57
   2-oxoadipic acid + L-glutamate + 2 H+_p+1 ⇌ 2-oxoglutarate + L-2-aminoadipate  (cytoplasm)
   Genes: COBRAProtein18 or YALI1_E24922g or YALI1_E34072g
   Rhea 12601, 12602; KEGG R01939; MetaNetX MNXR95160

2. saccharopine dehydrogenase (NAD, L-lysine forming), EC 1.5.1.7
   H2O + NAD + L-saccharopine + H+_p+1 ⇌ 2-oxoglutarate + NADH + L-lysine  (cytoplasm)
   Genes: COBRAProtein615
   Rhea 12440, 12441; KEGG R00715; MetaNetX MNXR188816

3. L-aminoadipate-semialdehyde dehydrogenase (NADPH), EC 1.2.1.31
   H+_p+1 + NADPH + L-2-aminoadipate ⇌ H2O + NADP(+)_C21H28N7O17P3 + L-allysine  (cytoplasm)
   Genes: COBRAProtein463 and COBRAProtein464
   Rhea 12304, 12305; KEGG R03103; MetaNetX MNXR148006

4. saccharopine dehydrogenase (NADP, L-glutamate forming), EC 1.5.1.10
   H+_p+1 + NADPH + L-glutamate + L-allysine ⇌ H2O + NADP(+)_C21H28N7O17P3 + L-saccharopine  (cytoplasm)
   Genes: YALI1_D29481g
   Rhea 10020, 10021; KEGG R02315; MetaNetX MNXR146359

5. homocitrate synthase, EC 2.3.3.14
   acetyl-CoA + 2-oxoglutarate + H2O → coenzyme A + homocitrate  (nucleus)
   Genes: COBRAProtein421
   MetaNetX MNXR198477

6. homocitrate synthase, EC 2.3.3.14
   H2O + acetyl-CoA + 2-oxoglutarate → coenzyme A + homocitrate  (mitochondria)
   Genes: COBRAProtein421
   MetaNetX MNXR198477

7. 2-methylcitrate dehydratase, EC 4.2.1.114, 4.2.1.36
   homocitrate ⇌ H2O + but-1-ene-1,2,4-tricarboxylic acid + 3 H+_p+1  (mitochondria)
   Genes: COBRAProtein33
   Rhea 57496, 57497; MetaNetX MNXR145545

8. homoacontinate hydratase, EC 4.2.1.36
   H2O + but-1-ene-1,2,4-tricarboxylic acid + 3 H+_p+1 ⇌ homoisocitrate  (mitochondria)
   Genes: COBRAProtein33
   Rhea 15485, 15486; KEGG R04371; MetaNetX MNXR100552

9. homoisocitrate dehydrogenase, EC 1.1.1.87
   NAD + homoisocitrate → 2 H+_p+1 + NADH + carbon dioxide + 2-oxoadipic acid  (mitochondria)
   Genes: YALI1_D13238g
   KEGG R04862; MetaNetX MNXR100637

Genes: COBRAProtein18, YALI1_E24922g, YALI1_E34072g, COBRAProtein33, COBRAProtein421, YALI1_D13238g, COBRAProtein615, YALI1_D29481g, COBRAProtein463, COBRAProtein464